D-alanine metabolism in Homo sapiens
Subsystem of testTissueModel (opencobra/cobratoolbox), a genome-scale metabolic model of Homo sapiens. It holds 3 reactions and 3 genes.

- D-Alanine [cytosol] → D-Alanine [peroxisome]. D-Alanine transport to perixosome, no gene assigned.
- D-Alanine + H2O + O2 → Hydrogen peroxide + Ammonium + Pyruvate in the peroxisome. D-Alanine Oxidase (x) (EC 1.4.3.3), encoded by DAO.
- H+ [cytosol] + Pyruvate [cytosol] ⇌ H+ [peroxisome] + Pyruvate [peroxisome]. pyruvate peroxisomal transport via proton symport, encoded by (SLC16A1) or (SLC16A7).